UDP-alpha-D-galactose biosynthesis in an organism or community that the file does not name
Subsystem of filtered-Reactions.tbl (DriesClose/Validation-PaRMMoSaHN), a genome-scale metabolic model of an organism or community that the file does not name. It holds 3 reactions and 2 genes.

1. UDPglucose 4-epimerase (rxn00214_c0), EC 5.1.3.2
   UDP-glucose <-> UDP-galactose  (cytosol)
   Genes: EGBHEG_07370 or EGBHEG_09190
   MetaNetX MNXR105057

2. UDP-N-acetyl-D-glucosamine 4-epimerase (rxn00295_c0), EC 5.1.3.2
   UDP-N-acetylglucosamine <-> UDP-N-acetyl-D-galactosamine  (cytosol)
   Genes: EGBHEG_07370 or EGBHEG_09190
   KEGG R00418; MetaNetX MNXR105027

3. dTDPglucose 4-epimerase (rxn02138_c0), EC 5.1.3.2
   dTDPglucose <-> dTDP-galactose  (cytosol)
   Genes: EGBHEG_07370 or EGBHEG_09190
   KEGG R02984; MetaNetX MNXR107867

Genes: EGBHEG_07370, EGBHEG_09190